One subsystem of filtered-Reactions.tbl (DriesClose/Validation-PaRMMoSaHN), a genome-scale metabolic model of an organism or community that the file does not name: 7 reactions and 8 genes.

1. hydrogen-carbonate:L-glutamine amido-ligase (ADP-forming, carbamate-phosphorylating), EC 6.3.5.5, 2.7.2.9
   H2O + 2 ATP + L-Glutamine + H2CO3 → 2 H+ + 2 ADP + Phosphate + L-Glutamate + Carbamoylphosphate  (cytosol)
   Genes: (BPNJPA_10590 or BPNJPA_13435) and BPNJPA_10595

2. Acetyl-CoA:L-glutamate N-acetyltransferase, EC 2.3.1.1
   L-Glutamate + Acetyl-CoA → H+ + CoA + N-Acetyl-L-glutamate  (cytosol)
   Genes: BPNJPA_09915

3. ATP:N-acetyl-L-glutamate 5-phosphotransferase, EC 2.7.2.8
   ATP + N-Acetyl-L-glutamate ⇌ ADP + n-acetylglutamyl-phosphate  (cytosol)
   Genes: BPNJPA_09910

4. N-acetyl-L-glutamate-5-semialdehyde:NADP+ 5-oxidoreductase (phosphrylating), EC 1.2.1.38
   Phosphate + NADP + 2-Acetamido-5-oxopentanoate ⇌ H+ + NADPH + n-acetylglutamyl-phosphate  (cytosol)
   Genes: BPNJPA_09925

5. L-Citrulline:L-aspartate ligase (AMP-forming), EC 6.3.4.5
   ATP + L-Aspartate + Citrulline → 2 H+ + AMP + PPi + L-Argininosuccinate  (cytosol)
   Genes: BPNJPA_09945

6. 2-(Nomega-L-arginino)succinate arginine-lyase (fumarate-forming), EC 4.3.2.1
   L-Argininosuccinate ⇌ L-Arginine + Fumarate  (cytosol)
   Genes: BPNJPA_05030

7. rxn07456, EC 6.3.5.5, 2.7.2.9
   NH3 + 2 ATP + H2CO3 → 2 H+ + 2 ADP + Phosphate + Carbamoylphosphate  (cytosol)
   Genes: (BPNJPA_10590 or BPNJPA_13435) and BPNJPA_10595

Subsystem: L-arginine biosynthesis III (via N-acetyl-L-citrulline)